One subsystem of AAA044D11_SEED_model (joshamilton/Hamilton_acI_2017), a genome-scale metabolic model of an organism or community that the file does not name: 4 reactions and 2 genes.
The model file names no subsystems; reactions are grouped by the subsystem or pathway that their identifiers have in BiGG, VMH, KEGG or MetaCyc, so a group may be only a fragment of its pathway.

- H2O + Glycerophosphoethanolamine → Aminoethanol + Glycerol-3-phosphate in the cytosol_0. sn-Glycero-3-phosphoethanolamine glycerophosphohydrolase (EC 3.1.4.2), encoded by AAA044D11_CDS_1285.
- NADP + Glycerol-3-phosphate ⇌ H+ + Glycerone-phosphate + NADPH in the cytosol_0. sn-Glycerol-3-phosphate:NADP+ 2-oxidoreductase (EC 1.1.1.261), encoded by AAA044D11_CDS_1973.
- Glycerol-3-phosphate + NAD ⇌ H+ + NADH + Glycerone-phosphate in the cytosol_0. sn-Glycerol-3-phosphate:NAD+ 2-oxidoreductase (EC 1.1.1.8), encoded by AAA044D11_CDS_1973.
- Glycerophosphocholine + H2O → Glycerol-3-phosphate + Choline in the cytosol_0. sn-Glycero-3-phosphocholine glycerophosphohydrolase (EC 3.1.4.2), encoded by AAA044D11_CDS_1285.

Subsystem: Glycerophospholipid metabolism